EMBL GEMs Rhodopseudomonas palustris BisA53: Membrane Lipid Metabolism
Organism: Rhodopseudomonas palustris BisA53
57 reactions and 37 genes.
The model file names no subsystems; reactions are grouped by the subsystem or pathway that their identifiers have in BiGG, VMH, KEGG or MetaCyc, so a group may be only a fragment of its pathway.

1. Acyl-CoA dehydrogenase (butanoyl-CoA) (ACOAD1f), EC 1.3.99.3
   Butanoyl-CoA + FAD ⇌ Crotonoyl-CoA + FADH2  (cytosol)
   Genes: WP_011661987.1 or WP_011662122.1 or WP_011662519.1 or WP_011663672.1 or WP_011663673.1 or WP_011663806.1 or WP_011665512.1 or WP_041799929.1

2. 3-hydroxyacyl-CoA dehydratase (3-hydroxybutanoyl-CoA) (ECOAH1), EC 4.2.1.55
   (S)-3-Hydroxybutanoyl-CoA ⇌ Crotonoyl-CoA + H2O  (cytosol)
   Genes: WP_011661576.1 or WP_011662518.1 or WP_011663269.1 or WP_011663680.1 or WP_011664269.1 or WP_011664637.1 or WP_011665174.1 or WP_011665197.1

3. Acyl-CoA dehydrogenase (hexanoyl-CoA) (ACOAD2f), EC 1.3.99.3
   FAD + Hexanoyl-CoA (n-C6:0CoA) ⇌ FADH2 + Trans-Hex-2-enoyl-CoA  (cytosol)
   Genes: WP_011661987.1 or WP_011662122.1 or WP_011662519.1 or WP_011663672.1 or WP_011663673.1 or WP_011663806.1 or WP_011665512.1 or WP_041799929.1

4. 3-hydroxyacyl-CoA dehydratase (3-hydroxyhexanoyl-CoA) (ECOAH2), EC 4.2.1.74
   (S)-3-Hydroxyhexanoyl-CoA ⇌ H2O + Trans-Hex-2-enoyl-CoA  (cytosol)
   Genes: WP_011661576.1 or WP_011662518.1 or WP_011663269.1 or WP_011663680.1 or WP_011664269.1 or WP_011664637.1 or WP_011665197.1

5. Acyl-CoA dehydrogenase (octanoyl-CoA) (ACOAD3f), EC 1.3.99.3
   FAD + Octanoyl-CoA (n-C8:0CoA) ⇌ FADH2 + Trans-Oct-2-enoyl-CoA  (cytosol)
   Genes: WP_011661987.1 or WP_011662122.1 or WP_011662519.1 or WP_011663672.1 or WP_011663673.1 or WP_011665512.1 or WP_041799929.1

6. 3-hydroxyacyl-CoA dehydratase (3-hydroxyoctanoyl-CoA) (ECOAH3), EC 4.2.1.74
   (S)-3-Hydroxyoctanoyl-CoA ⇌ H2O + Trans-Oct-2-enoyl-CoA  (cytosol)
   Genes: WP_011661576.1 or WP_011662518.1 or WP_011663269.1 or WP_011663680.1 or WP_011664269.1 or WP_011664637.1 or WP_011665197.1

7. Acyl-CoA dehydrogenase (dodecanoyl-CoA) (ACOAD5f), EC 1.3.99.3
   Dodecanoyl-CoA (n-C12:0CoA) + FAD → Trans-Dodec-2-enoyl-CoA + FADH2  (cytosol)
   Genes: WP_011661987.1 or WP_011662122.1 or WP_011662519.1 or WP_011663672.1 or WP_011663673.1 or WP_011665512.1 or WP_041799929.1

8. 3-hydroxyacyl-CoA dehydratase (3-hydroxydodecanoyl-CoA) (ECOAH5), EC 4.2.1.74
   (S)-3-Hydroxydodecanoyl-CoA ⇌ Trans-Dodec-2-enoyl-CoA + H2O  (cytosol)
   Genes: WP_011661576.1 or WP_011662518.1 or WP_011663269.1 or WP_011663680.1 or WP_011664269.1 or WP_011664637.1

9. Acyl-CoA dehydrogenase (tetradecanoyl-CoA) (ACOAD6f), EC 1.3.99.3
   FAD + Tetradecanoyl-CoA (n-C14:0CoA) ⇌ FADH2 + Trans-Tetradec-2-enoyl-CoA  (cytosol)
   Genes: WP_011661987.1 or WP_011662122.1 or WP_011662519.1 or WP_011663672.1 or WP_011663673.1 or WP_011665512.1 or WP_041799929.1

10. 3-cis-2-trans-enoyl-CoA isomerase (CTECOAI6), EC 5.3.3.8
   Tetradecenoyl-CoA (n-C14:1CoA) ⇌ Trans-Tetradec-2-enoyl-CoA  (cytosol)
   Genes: WP_011661576.1 or WP_011662518.1 or WP_011662633.1 or WP_011663680.1 or WP_011664269.1 or WP_011664637.1

11. 3-hydroxyacyl-CoA dehydratase (3-hydroxytetradecanoyl-CoA) (ECOAH6), EC 4.2.1.74
   (S)-3-Hydroxytetradecanoyl-CoA ⇌ H2O + Trans-Tetradec-2-enoyl-CoA  (cytosol)
   Genes: WP_011661576.1 or WP_011662518.1 or WP_011663269.1 or WP_011663680.1 or WP_011664269.1 or WP_011664637.1 or WP_011665197.1

12. Acyl-CoA dehydrogenase (octadecanoyl-CoA) (ACOAD8f)
   FAD + Stearoyl-CoA (n-C18:0CoA) ⇌ FADH2 + Trans-Octadec-2-enoyl-CoA  (cytosol)
   Genes: WP_011661987.1 or WP_011662122.1 or WP_011662519.1 or WP_011663672.1 or WP_011663673.1 or WP_011665512.1 or WP_041799929.1

13. 3-cis-2-trans-enoyl-CoA isomerase (CTECOAI8), EC 5.3.3.8
   Octadecenoyl-CoA (n-C18:1CoA) ⇌ Trans-Octadec-2-enoyl-CoA  (cytosol)
   Genes: WP_011661576.1 or WP_011662518.1 or WP_011662633.1 or WP_011663680.1 or WP_011664269.1 or WP_011664637.1

14. 3-hydroxyacyl-CoA dehydratase (3-hydroxyoctadecanoyl-CoA) (ECOAH8), EC 4.2.1.134
   (S)-3-Hydroxyoctadecanoyl-CoA ⇌ H2O + Trans-Octadec-2-enoyl-CoA  (cytosol)
   Genes: WP_011661576.1 or WP_011662518.1 or WP_011663680.1 or WP_011664269.1 or WP_011664637.1

15. 3-cis-2-trans-enoyl-CoA isomerase (CTECOAI7), EC 5.3.3.8
   Hexadecenoyl-CoA (n-C16:1CoA) ⇌ Trans-Hexadec-2-enoyl-CoA  (cytosol)
   Genes: WP_011661576.1 or WP_011662518.1 or WP_011662633.1 or WP_011663680.1 or WP_011664269.1 or WP_011664637.1

16. Acyl-CoA dehydrogenase (hexadecanoyl-CoA) (ACOAD7f), EC 1.3.99.3
   FAD + Palmitoyl-CoA (n-C16:0CoA) ⇌ FADH2 + Trans-Hexadec-2-enoyl-CoA  (cytosol)
   Genes: WP_011661987.1 or WP_011662122.1 or WP_011662519.1 or WP_011663672.1 or WP_011663673.1 or WP_011665512.1 or WP_041799929.1

17. 3-hydroxyacyl-CoA dehydratase (3-hydroxyhexadecanoyl-CoA) (ECOAH7), EC 4.2.1.74
   (S)-3-Hydroxyhexadecanoyl-CoA ⇌ H2O + Trans-Hexadec-2-enoyl-CoA  (cytosol)
   Genes: WP_011661576.1 or WP_011662518.1 or WP_011663269.1 or WP_011663680.1 or WP_011664269.1 or WP_011664637.1 or WP_011665197.1

18. Acetyl-CoA C-acetyltransferase (ACACT1r), EC 2.3.1.9
   2 Acetyl-CoA ⇌ Acetoacetyl-CoA + CoA  (cytosol)
   Genes: WP_011661623.1 or WP_011662123.1 or WP_011663794.1 or WP_011665172.1 or WP_011665218.1

19. 3-hydroxyacyl-CoA dehydrogenase (acetoacetyl-CoA) (HACD1), EC 1.1.1.35
   Acetoacetyl-CoA + H+ + NADH ⇌ (S)-3-Hydroxybutanoyl-CoA + NAD+  (cytosol)
   Genes: WP_011666220.1

20. 3-hydroxyacyl-CoA dehydrogenase (acetoacetyl-CoA) (HACD1i), EC 1.1.1.35
   (S)-3-Hydroxybutanoyl-CoA + NAD+ → Acetoacetyl-CoA + H+ + NADH  (cytosol)
   Genes: WP_011662633.1 or WP_011664637.1 or WP_011665174.1 or WP_041800971.1

21. 3-ketoacyl-CoA thiolase (KAT1), EC 2.3.1.9
   Acetoacetyl-CoA + CoA → 2 Acetyl-CoA  (cytosol)
   Genes: WP_011665218.1

22. Acetyl-CoA C-acyltransferase (butanoyl-CoA) (r) (ACACT2r), EC 2.3.1.9
   Acetyl-CoA + Butanoyl-CoA ⇌ 3-Oxohexanoyl-CoA + CoA  (cytosol)
   Genes: WP_011662123.1 or WP_011665218.1

23. 3-hydroxyacyl-CoA dehydrogenase (3-oxohexanoyl-CoA) (HACD2), EC 1.1.1.35
   3-Oxohexanoyl-CoA + H+ + NADH ⇌ (S)-3-Hydroxyhexanoyl-CoA + NAD+  (cytosol)
   Genes: WP_011666220.1

24. 3-hydroxyacyl-CoA dehydrogenase (3-oxohexanoyl-CoA) (HACD2i), EC 1.1.1.35
   (S)-3-Hydroxyhexanoyl-CoA + NAD+ → 3-Oxohexanoyl-CoA + H+ + NADH  (cytosol)
   Genes: WP_011662633.1 or WP_011664637.1 or WP_041800971.1

25. Acetyl-CoA C-acyltransferase (hexanoyl-CoA) (r) (ACACT3r), EC 2.3.1.9
   Acetyl-CoA + Hexanoyl-CoA (n-C6:0CoA) ⇌ 3-Oxooctanoyl-CoA + CoA  (cytosol)
   Genes: WP_011662123.1 or WP_011665218.1

26. 3-hydroxyacyl-CoA dehydrogenase (3-oxooctanoyl-CoA) (HACD3), EC 1.1.1.35
   3-Oxooctanoyl-CoA + H+ + NADH ⇌ (S)-3-Hydroxyoctanoyl-CoA + NAD+  (cytosol)
   Genes: WP_011666220.1

27. 3-hydroxyacyl-CoA dehydrogenase (3-oxooctanoyl-CoA) (HACD3i), EC 1.1.1.35
   (S)-3-Hydroxyoctanoyl-CoA + NAD+ → 3-Oxooctanoyl-CoA + H+ + NADH  (cytosol)
   Genes: WP_011662633.1 or WP_011664637.1 or WP_041800971.1

28. Acetyl-CoA C-acyltransferase (octanoyl-CoA) (r) (ACACT4r), EC 2.3.1.9
   Acetyl-CoA + Octanoyl-CoA (n-C8:0CoA) ⇌ 3-Oxodecanoyl-CoA + CoA  (cytosol)
   Genes: WP_011662123.1 or WP_011665218.1

29. 3-hydroxyacyl-CoA dehydrogenase (3-oxodecanoyl-CoA) (HACD4), EC 1.1.1.35
   3-Oxodecanoyl-CoA + H+ + NADH ⇌ (S)-3-Hydroxydecanoyl-CoA + NAD+  (cytosol)
   Genes: WP_011666220.1

30. 3-hydroxyacyl-CoA dehydratase (3-hydroxydecanoyl-CoA) (ECOAH4), EC 4.2.1.74
   (S)-3-Hydroxydecanoyl-CoA ⇌ Trans-Dec-2-enoyl-CoA + H2O  (cytosol)
   Genes: WP_011661576.1 or WP_011662518.1 or WP_011663269.1 or WP_011663680.1 or WP_011664269.1 or WP_011664637.1 or WP_011665197.1

31. Acyl-CoA dehydrogenase (decanoyl-CoA) (ACOAD4f), EC 1.3.99.3
   Decanoyl-CoA (n-C10:0CoA) + FAD ⇌ Trans-Dec-2-enoyl-CoA + FADH2  (cytosol)
   Genes: WP_011661987.1 or WP_011662122.1 or WP_011662519.1 or WP_011663672.1 or WP_011663673.1 or WP_011665512.1 or WP_041799929.1

32. 3-hydroxyacyl-CoA dehydrogenase (3-oxodecanoyl-CoA) (HACD4i), EC 1.1.1.35
   (S)-3-Hydroxydecanoyl-CoA + NAD+ → 3-Oxodecanoyl-CoA + H+ + NADH  (cytosol)
   Genes: WP_011662633.1 or WP_011664637.1 or WP_041800971.1

33. Acetyl-CoA C-acyltransferase (dodecanoyl-CoA) (r) (ACACT6r), EC 2.3.1.9
   Acetyl-CoA + Dodecanoyl-CoA (n-C12:0CoA) ⇌ 3-Oxotetradecanoyl-CoA + CoA  (cytosol)
   Genes: WP_011662123.1 or WP_011665218.1

34. 3-hydroxyacyl-CoA dehydrogenase (3-oxotetradecanoyl-CoA) (HACD6), EC 1.1.1.35
   3-Oxotetradecanoyl-CoA + H+ + NADH ⇌ (S)-3-Hydroxytetradecanoyl-CoA + NAD+  (cytosol)
   Genes: WP_011666220.1

35. 3-hydroxyacyl-CoA dehydrogenase (3-oxotetradecanoyl-CoA) (HACD6i), EC 1.1.1.35
   (S)-3-Hydroxytetradecanoyl-CoA + NAD+ → 3-Oxotetradecanoyl-CoA + H+ + NADH  (cytosol)
   Genes: WP_011662633.1 or WP_011664637.1 or WP_041800971.1

36. Acetyl-CoA C-acyltransferase (tetradecanoyl-CoA) (r) (ACACT7r), EC 2.3.1.9
   Acetyl-CoA + Tetradecanoyl-CoA (n-C14:0CoA) ⇌ 3-Oxohexadecanoyl-CoA + CoA  (cytosol)
   Genes: WP_011662123.1 or WP_011665218.1

37. 3-hydroxyacyl-CoA dehydrogenase (3-oxohexadecanoyl-CoA) (HACD7), EC 1.1.1.35
   3-Oxohexadecanoyl-CoA + H+ + NADH ⇌ (S)-3-Hydroxyhexadecanoyl-CoA + NAD+  (cytosol)
   Genes: WP_011666220.1

38. 3-hydroxyacyl-CoA dehydrogenase (3-oxohexadecanoyl-CoA) (HACD7i), EC 1.1.1.35
   (S)-3-Hydroxyhexadecanoyl-CoA + NAD+ → 3-Oxohexadecanoyl-CoA + H+ + NADH  (cytosol)
   Genes: WP_011662633.1 or WP_011664637.1 or WP_041800971.1

39. Acetyl-CoA acyltransferase (hexadecanoyl-CoA), (r) (ACACT8r)
   3-Oxooctadecanoyl-CoA + CoA ⇌ Acetyl-CoA + Palmitoyl-CoA (n-C16:0CoA)  (cytosol)
   Genes: WP_011662123.1 or WP_011665218.1

40. Acetyl-CoA carboxylase (ACCOAC), EC 6.4.1.2
   Acetyl-CoA + ATP + Bicarbonate → ADP + H+ + Malonyl-CoA + Phosphate  (cytosol)
   Genes: WP_011661595.1 and WP_011661909.1 and WP_011664401.1 and WP_011664402.1

41. Malonyl-CoA-ACP transacylase (MCOATA), EC 2.3.1.86
   Acyl carrier protein + Malonyl-CoA ⇌ CoA + Malonyl-[acyl-carrier protein]  (cytosol)
   Genes: WP_011664717.1 or (WP_011664715.1 and WP_011664717.1)

42. Fatty acid biosynthesis (n-C12:0) (C120SN)
   Acetoacetyl-ACP + 14 H+ + 4 Malonyl-[acyl-carrier protein] + 10 NADPH → 4 Acyl carrier protein + 4 CO2 + Dodecanoyl-ACP (n-C12:0ACP) + 5 H2O + 10 NADP+  (cytosol)
   Genes: (WP_011661708.1 and WP_011661709.1 and WP_011661710.1 and WP_011664716.1) or (WP_011661708.1 and WP_011661709.1 and WP_011663450.1 and WP_011664716.1) or (WP_011661708.1 and WP_011661710.1 and WP_011664714.1 and WP_011664716.1) or (WP_011661708.1 and WP_011663450.1 and WP_011664714.1 and WP_011664716.1)

43. Acetyl-CoA ACP transacylase (ACOATA), EC 2.3.1.86
   Acyl carrier protein + Acetyl-CoA ⇌ Acetyl-ACP + CoA  (cytosol)
   Genes: WP_011661709.1 or WP_011664240.1 or WP_011664714.1 or (WP_011664240.1 and WP_011664715.1)

44. Beta-ketoacyl-ACP synthase (KAS14), EC 2.3.1.86
   Acetyl-ACP + H+ + Malonyl-[acyl-carrier protein] → Acyl carrier protein + Acetoacetyl-ACP + CO2  (cytosol)
   Genes: WP_011661709.1 or WP_011664240.1 or WP_011664714.1

45. Fatty acid biosynthesis (n-C14:0) (C140SN)
   Acetoacetyl-ACP + 17 H+ + 5 Malonyl-[acyl-carrier protein] + 12 NADPH → 5 Acyl carrier protein + 5 CO2 + 6 H2O + Myristoyl-ACP (n-C14:0ACP) + 12 NADP+  (cytosol)
   Genes: (WP_011661708.1 and WP_011661709.1 and WP_011661710.1 and WP_011664716.1) or (WP_011661708.1 and WP_011661709.1 and WP_011663450.1 and WP_011664716.1) or (WP_011661708.1 and WP_011661710.1 and WP_011664714.1 and WP_011664716.1) or (WP_011661708.1 and WP_011663450.1 and WP_011664714.1 and WP_011664716.1)

46. Fatty acid biosynthesis (n-C14:1) (C141SN)
   Acetoacetyl-ACP + 16 H+ + 5 Malonyl-[acyl-carrier protein] + 11 NADPH → 5 Acyl carrier protein + 5 CO2 + 6 H2O + 11 NADP+ + Cis-tetradec-7-enoyl-[acyl-carrier protein] (n-C14:1)  (cytosol)
   Genes: WP_011661708.1 and WP_011661709.1 and WP_011661710.1 and WP_011663450.1 and WP_011664716.1

47. Fatty acid biosynthesis (n-C16:0) (C160SN)
   Acetoacetyl-ACP + 20 H+ + 6 Malonyl-[acyl-carrier protein] + 14 NADPH → 6 Acyl carrier protein + 6 CO2 + 7 H2O + 14 NADP+ + Palmitoyl-ACP (n-C16:0ACP)  (cytosol)
   Genes: (WP_011661708.1 and WP_011661709.1 and WP_011661710.1 and WP_011664716.1) or (WP_011661708.1 and WP_011661709.1 and WP_011663450.1 and WP_011664716.1) or (WP_011661708.1 and WP_011661710.1 and WP_011664714.1 and WP_011664716.1) or (WP_011661708.1 and WP_011663450.1 and WP_011664714.1 and WP_011664716.1)

48. Fatty acid biosynthesis (n-C16:1) (C161SN)
   Acetoacetyl-ACP + 19 H+ + 6 Malonyl-[acyl-carrier protein] + 13 NADPH → 6 Acyl carrier protein + 6 CO2 + 7 H2O + Cis-hexadec-9-enoyl-[acyl-carrier protein] (n-C16:1) + 13 NADP+  (cytosol)
   Genes: WP_011661708.1 and WP_011661709.1 and WP_011661710.1 and WP_011663450.1 and WP_011664716.1

49. Fatty acid biosynthesis (n-C18:1) (C181SN)
   Acetoacetyl-ACP + 22 H+ + 7 Malonyl-[acyl-carrier protein] + 15 NADPH → 7 Acyl carrier protein + 7 CO2 + 8 H2O + 15 NADP+ + Cis-octadec-11-enoyl-[acyl-carrier protein] (n-C18:1)  (cytosol)
   Genes: WP_011661708.1 and WP_011661709.1 and WP_011661710.1 and WP_011663450.1 and WP_011664714.1 and WP_011664716.1

50. 3-hydroxy-myristoyl-ACP synthesis (KAS16)
   Dodecanoyl-ACP (n-C12:0ACP) + 2 H+ + Malonyl-[acyl-carrier protein] + NADPH → (R)-3-Hydroxytetradecanoyl-[acyl-carrier protein] + Acyl carrier protein + CO2 + NADP+  (cytosol)
   Genes: (WP_011661709.1 and WP_011664716.1) or (WP_011664714.1 and WP_011664716.1)

51. Beta-ketoacyl-ACP synthase (2) (KAS15), EC 2.3.1.180
   Acetyl-CoA + H+ + Malonyl-[acyl-carrier protein] → Acetoacetyl-ACP + CO2 + CoA  (cytosol)
   Genes: WP_011664240.1 or WP_011664714.1

52. Malonyl-ACP decarboxylase (MACPD), EC 4.1.1.87
   H+ + Malonyl-[acyl-carrier protein] → Acetyl-ACP + CO2  (cytosol)
   Genes: WP_011661709.1 or WP_011664240.1 or WP_011664714.1

53. Acetyl-CoA C-acyltransferase (decanoyl-CoA) (r) (ACACT5r), EC 2.3.1.9
   3-Oxododecanoyl-CoA + CoA → Acetyl-CoA + Decanoyl-CoA (n-C10:0CoA)  (cytosol)
   Genes: WP_011662123.1 or WP_011665218.1

54. 3-hydroxyacyl-CoA dehydrogenase (3-oxododecanoyl-CoA) (HACD5), EC 1.1.1.35
   3-Oxododecanoyl-CoA + H+ + NADH ⇌ (S)-3-Hydroxydodecanoyl-CoA + NAD+  (cytosol)
   Genes: WP_011666220.1

55. 3-hydroxyacyl-CoA dehydrogenase (3-oxododecanoyl-CoA) (HACD5i), EC 1.1.1.35
   (S)-3-Hydroxydodecanoyl-CoA + NAD+ → 3-Oxododecanoyl-CoA + H+ + NADH  (cytosol)
   Genes: WP_011662633.1 or WP_011664637.1 or WP_041800971.1

56. 3-hydroxyacyl-CoA dehydrogenase (3-oxooctadecanoyl-CoA), peroxisomal (HACD8), EC 1.1.1.35
   3-Oxooctadecanoyl-CoA + H+ + NADH ⇌ (S)-3-Hydroxyoctadecanoyl-CoA + NAD+  (cytosol)
   Genes: WP_011666220.1

57. 3-hydroxyacyl-CoA dehydrogenase (3-oxooctadecanoyl-CoA) (HACD8i), EC 1.1.1.35
   (S)-3-Hydroxyoctadecanoyl-CoA + NAD+ → 3-Oxooctadecanoyl-CoA + H+ + NADH  (cytosol)
   Genes: WP_011662633.1 or WP_011664637.1

Genes: WP_011661623.1, WP_011662123.1, WP_011663794.1, WP_011665172.1, WP_011665218.1, WP_011661595.1, WP_011661909.1, WP_011664401.1, WP_011664402.1, WP_011661987.1, WP_011662122.1, WP_011662519.1, WP_011663672.1, WP_011663673.1, WP_011663806.1, WP_011665512.1, WP_041799929.1, WP_011661709.1, WP_011664240.1, WP_011664714.1, WP_011664715.1, WP_011661708.1, WP_011661710.1, WP_011664716.1, WP_011663450.1, WP_011661576.1, WP_011662518.1, WP_011662633.1, WP_011663680.1, WP_011664269.1, WP_011664637.1, WP_011663269.1, WP_011665174.1, WP_011665197.1, WP_011666220.1, WP_041800971.1, WP_011664717.1